TCA cycle in an organism or community that the file does not name
Subsystem of SRR9222082.asm1 (Gibbons-Lab/2021_microbiome_course_data), a genome-scale metabolic model of an organism or community that the file does not name. It holds 3 reactions and 6 genes.
The model file names no subsystems; reactions are grouped by the subsystem or pathway that their identifiers have in BiGG, VMH, KEGG or MetaCyc, so a group may be only a fragment of its pathway.

1. 2-oxoglutarate synthase (rev) (OOR3r), EC 1.2.7.3
   2-Oxoglutarate + CoA + Oxidized ferredoxin -> H+ + CO2 + Reduced ferredoxin + Succinyl-CoA  (cytosol)
   Genes: k141_34_115 and k141_34_116 and k141_34_117

2. Pyruvate carboxylase (PC), EC 6.4.1.1
   ATP + Bicarbonate + Pyruvate -> ADP + H+ + Oxaloacetate + Phosphate  (cytosol)
   Genes: k141_17_101 or (k141_17_101 and k141_9_12)

3. Pyruvate dehydrogenase (dihydrolipoamide dehydrogenase) reversible (PDHcr), EC 1.8.1.4
   Dihydrolipoamide + NAD+ -> H+ + Lipoamide + NADH  (cytosol)
   Genes: k141_47_54